KBase model GCF_000204135.1: Terpenoid backbone biosynthesis
Organism: Chlamydia pecorum E58
12 reactions and 7 genes.
The model file names no subsystems; reactions are grouped by the subsystem or pathway that their identifiers have in BiGG, VMH, KEGG or MetaCyc, so a group may be only a fragment of its pathway.

- NADPH + H+ + 1-Hydroxy-2-methyl-2-butenyl 4-diphosphate => H2O + NADP + DMAPP in the cytosol. dimethyallyl diphosphate:NADP+ oxidoreductase (EC 1.17.1.2), encoded by G5S_RS00065.
- Isopentenyldiphosphate + DMAPP => PPi + H+ + Geranyldiphosphate in the cytosol. Dimethylallyl-diphosphate:isopentenyl-diphosphate (EC 2.5.1.1), encoded by G5S_RS01325.
- Isopentenyldiphosphate + Geranyldiphosphate => PPi + H+ + Farnesyldiphosphate in the cytosol. Geranyl-diphosphate:isopentenyl-diphosphate geranyltrans-transferase (EC 2.5.1.10), encoded by G5S_RS01325.
- 8 Isopentenyldiphosphate + Farnesyldiphosphate <=> 8 PPi + 8 H+ + Bactoprenyl diphosphate in the cytosol. Undecaprenyl diphosphate synthase (EC 2.5.1.31), encoded by G5S_RS02245.
- 3 Isopentenyldiphosphate + Farnesyldiphosphate => 3 PPi + 3 H+ + all-trans-Hexaprenyl diphosphate in the cytosol. (2E,6E)-farnesyl-diphosphate:isopentenyl-diphosphate farnesyltranstransferase (adding 3 isopentenyl units) (EC 2.5.1.83), no gene assigned.
- NADP + 2-C-methyl-D-erythritol4-phosphate <=> NADPH + H+ + 1-deoxy-D-xylulose5-phosphate in the cytosol. 1-Deoxy-D-xylulose-5-phosphate isomeroreductase (EC 1.1.1.267), encoded by G5S_RS03485.
- NADH + H+ + 1-Hydroxy-2-methyl-2-butenyl 4-diphosphate => H2O + NAD + DMAPP in the cytosol. 1-hydroxy-2-methyl-2-(E)-butenyl 4-diphosphate reductase (dmpp) (EC 1.17.1.2), encoded by G5S_RS00065.
- NADH + H+ + 1-Hydroxy-2-methyl-2-butenyl 4-diphosphate => H2O + NAD + Isopentenyldiphosphate in the cytosol. isopentenyl-diphosphate:NAD+ oxidoreductase (EC 1.17.1.2), encoded by G5S_RS00065.
- CTP + 2-C-methyl-D-erythritol4-phosphate <=> PPi + 4--cytidine5-diphospho-2-C-methyl-D-erythritol in the cytosol. CTP: 2-C-Methyl-D-erythritol 4-phosphate cytidylyltransferase (EC 2.7.7.60), encoded by G5S_RS02180.
- ATP + 4--cytidine5-diphospho-2-C-methyl-D-erythritol <=> ADP + H+ + 2-phospho-4--cytidine5-diphospho-2-C-methyl-D-erythritol in the cytosol. ATP:4-(Cytidine 5'-diphospho)-2-C-methyl-D-erythritol 2-phosphotransferase (EC 2.7.1.148), encoded by G5S_RS00365.
- 2-phospho-4--cytidine5-diphospho-2-C-methyl-D-erythritol <=> CMP + 2-C-methyl-D-erythritol2-4-cyclodiphosphate in the cytosol. 2-Phospho-4-(cytidine 5'-diphospho)-2-C-methyl-D-erythritol CMP-lyase (cyclizing) (EC 4.6.1.12), encoded by G5S_RS02345.
- NADPH + H+ + 1-Hydroxy-2-methyl-2-butenyl 4-diphosphate => H2O + NADP + Isopentenyldiphosphate in the cytosol. isopentenyl-diphosphate:NAD(P)+ oxidoreductase (EC 1.17.1.2), encoded by G5S_RS00065.

Genes: G5S_RS00065, G5S_RS03485, G5S_RS02345, G5S_RS00365, G5S_RS02180, G5S_RS01325, G5S_RS02245